One subsystem of blankName (saracardoso/Metabolic_Models), a genome-scale metabolic model of Homo sapiens: 73 reactions and 92 genes.

reaction | equation | compartment | EC | gene rule | PMID
MAR01644 | 3alpha,7alpha,12alpha-trihydroxy-5beta-cholest-24-enoyl-CoA + H2O => (24R,25R)3alpha,7alpha,12alpha,24-tetrahydroxy-5beta-cholestanoyl-CoA | mitochondria | 4.2.1.107 | ACAA1 and EHHADH and HSD17B4 | 10709654
MAR01651 | (24R,25R)3alpha,7alpha,12alpha,24-tetrahydroxy-5beta-cholestanoyl-CoA + NAD+ <=> 3alpha,7alpha,12alpha-trihydroxy-5beta-24-oxocholestanoyl-CoA + H+ + NADH | mitochondria | 1.1.1.35, 1.1.1.211 | HSD17B10 and HADHA and HADH | 10709654
MAR01920 | cholesterol-sulfate + H2O => cholesterol + H+ + sulfate | cytosol | 3.1.6.2 | STS | 1606923, 10049998 Closed in the default model.
MAR01924 | cholesterol + STAR => cholesterol-STAR | cytosol | - | STARD7 or STARD8 or STARD13 or STAR or STARD9 or STARD4 or STARD5 or STARD6 or STARD10 | 15897605 Closed in the default model.
MAR01926 | cholesterol-STAR => cholesterol + STAR | mitochondria | - | - | 16973755 Closed in the default model.
MAR01927 | cholesterol + H+ + NADPH + O2 => 22beta-hydroxycholesterol + H2O + NADP+ | mitochondria | 1.14.13.- | COQ6 or CYP2E1 or CYP4V2 | 9578606, 3024157 Closed in the default model.
MAR01928 | 22beta-hydroxycholesterol + H+ + NADPH + O2 => 20alpha,22beta dihydroxycholesterol + H2O + NADP+ | mitochondria | 1.14.15.16 | CYP11A1 | 3024157, 9578606 Closed in the default model.
MAR01929 | 20alpha,22beta dihydroxycholesterol + H+ + NADPH + O2 => 2 H2O + isocaproic-aldehyde + NADP+ + pregnenolone | mitochondria | 1.14.15.16 | CYP11A1 | 9578606, 3024157 Closed in the default model.
MAR07935 | cholesterol + H+ + NADPH + 2 O2 => 2 H2O + isocaproic-aldehyde + NADP+ + pregnenolone | mitochondria | 1.14.15.6 | CYP11A1 | -
Formation of 21-hydroxypregnenolone | H+ + NADPH + O2 + pregnenolone => 21-hydroxypregnenolone + H2O + NADP+ | cytosol | 1.14.99.10 | CYP21A2 | - Closed in the default model.
Formation of 11-deoxycorticosterone | 21-hydroxypregnenolone + NAD+ => 11-deoxycorticosterone + H+ + NADH | cytosol | 1.1.1.145, 5.3.3.1 | HSD3B1 or HSD3B2 | - Closed in the default model.
MAR01948 | 17alpha-hydroxypregnenolone + H+ + NADPH + O2 => 17alpha,21-dihydroxypregnenolone + H2O + NADP+ | cytosol | 1.14.99.10 | CYP21A2 | - Closed in the default model.
MAR01949 | 17alpha,21-dihydroxypregnenolone + NAD+ => 11-deoxycortisol + H+ + NADH | cytosol | 1.1.1.145, 5.3.3.1 | HSD3B1 or HSD3B2 | - Closed in the default model.
MAR01990 | cortisol + H2O + NADP+ => 21-deoxycortisol + H+ + NADPH + O2 | cytosol | 1.14.99.10 | CYP21A2 | - Closed in the default model.
MAR01991 | 21-deoxycortisol + H2O + NADP+ => 11beta-hydroxyprogesterone + H+ + NADPH + O2 | cytosol | 1.14.99.9 | CYP17A1 | - Closed in the default model.
MAR01992 | 11beta-hydroxyprogesterone + H+ + NADPH + O2 => corticosterone + H2O + NADP+ | cytosol | 1.14.99.10 | CYP21A2 | -
MAR02003 | 3alpha-hydroxy-5alpha-pregnan-20-one + NADP+ => 5alpha-pregnane-3,20-dione + H+ + NADPH | cytosol | 1.1.1.213 | AKR1C2 or AKR1C1 or AKR1C3 or AKR1C4 | - Closed in the default model.
MAR02002 | 5alpha-pregnane-3,20-dione + NADP+ <=> H+ + NADPH + progesterone | cytosol | 1.3.1.30 | SRD5A3 or SRD5A1 or SRD5A2 | -
MAR01993 | H+ + NADPH + O2 + progesterone => 11beta-hydroxyprogesterone + H2O + NADP+ | cytosol | 1.14.15.4 | CYP11B1 or CYP11B2 | -
MAR02007 | H+ + NADPH + O2 + progesterone => 11-deoxycorticosterone + H2O + NADP+ | cytosol | 1.14.99.10 | CYP21A2 | 3487786, 3038528
MAR07976 | H+ + NADPH + progesterone => 20alpha-hydroxy-4-pregnen-3-one + NADP+ | cytosol | - | AKR1C1 | -
MAR10066 | 20alpha-hydroxy-4-pregnen-3-one + NAD+ => H+ + NADH + progesterone | cytosol | - | AKR1C1 | 11013348, 6935192, 10557352, 8172618 Closed in the default model.
MAR02004 | 5alpha-pregnane-3,20-dione + H+ + NADH <=> allopregnanolone + NAD+ | cytosol | 1.1.1.50 | AKR1C4 | 12416991
MAR02005 | allopregnanolone + H+ + NADH + O2 => 21-hydroxyallopregnanolone + H2O + NAD+ | cytosol | 1.14.99.10 | CYP21A2 | 12376740
MAR02009 | 11-deoxycorticosterone + H+ + NADPH + O2 => corticosterone + H2O + NADP+ | mitochondria | 1.14.15.4 | CYP11B1 or CYP11B2 | 2592361, 1741400 Closed in the default model.
MAR02010 | corticosterone + H+ + NADPH + O2 => 18-hydroxycorticosterone + H2O + NADP+ | mitochondria | 1.14.15.5 | CYP11B2 | 2592361, 2256920 Closed in the default model.
MAR02011 | 18-hydroxycorticosterone + H+ + NADPH + O2 => aldosterone + 2 H2O + NADP+ | mitochondria | 1.14.15.5 | CYP11B2 | 2592361, 2256920 Closed in the default model.
MAR04766 | bilirubin + 2 UDP-glucuronate => bilirubin-bisglucuronoside + 2 UDP | endoplasmic reticulum | 2.4.1.17 | UGT2B10 or UGT2A3 or UGT2B28 or UGT3A1 or UGT2B4 or UGT1A6 or UGT3A2 or UGT2B7 or UGT2A1 or UGT2B15 or UGT2B17 or UGT2B11 or UGT1A5 or UGT1A9 or UGT1A1 or UGT1A8 or UGT1A10 or UGT1A3 or UGT1A7 or UGT1A4 | 10575553, 12920162, 16399341 Closed in the default model.
MAR06795 | 2 3,5-diiodo-L-tyrosine + H2O2 => dehydroalanine + 2 H2O + thyroxine | cytosol | 1.11.1.8 | TPO | - Closed in the default model.
MAR06796 | 3,5-diiodo-L-tyrosine + 3-iodo-L-tyrosine + H2O2 => dehydroalanine + 2 H2O + triiodothyronine | cytosol | 1.11.1.8 | TPO | - Closed in the default model.
MAR07930 | NAD+ + pregnenolone => H+ + NADH + progesterone | cytosol | 5.3.3.1 | HSD3B1 or HSD3B2 | - Closed in the default model.
MAR07934 | 11-deoxycorticosterone + H+ + NADPH + 2 O2 => aldosterone + 2 H2O + NADP+ | mitochondria | 1.14.15.5 | CYP11B2 | -
MAR07936 | 17alpha-hydroxypregnenolone + H+ + NADPH + 0.5 O2 => acetaldehyde + dehydroepiandrosterone + H2O + NADP+ | endoplasmic reticulum | 1.14.99.9 | CYP17A1 | -
MAR07954 | dehydroepiandrosterone + NAD+ => 4-androstene-3,17-dione + H+ + NADH | endoplasmic reticulum | 5.3.3.1 | HSD3B1 or HSD3B2 | - Closed in the default model.
MAR07940 | 4-androstene-3,17-dione + NADPH + 2 O2 => estrone + formate + 2 H2O + NADP+ | endoplasmic reticulum | - | CYP3A43 or CYP2D6 or CYP3A5 or CYP2C18 or CYP2E1 or CYP2J2 or CYP19A1 or CYP1B1 or CYP2C9 or CYP2C8 or CYP1A1 or CYP1A2 or CYP4B1 or CYP2U1 or CYP3A4 or CYP3A7 or CYP2S1 or CYP4F11 or CYP4Z1 or CYP4F12 or CYP4X1 or CYP4F8 or CYP2B6 or CYP2F1 or CYP2A13 or CYP2A7 or CYP2A6 or CYP3A7-CYP3A51P | - Closed in the default model.
MAR07962 | estrone + UDP-glucuronate => estrone-glucuronide + UDP | endoplasmic reticulum | 2.4.1.17 | UGT1A1 or UGT1A8 or UGT1A10 | - Closed in the default model.
MAR07968 | estrone + H+ + NADH => estradiol-17beta + NAD+ | endoplasmic reticulum | 1.1.1.62, 1.1.1.64 | HSD17B6 or HSD17B2 or HSD17B1 or HSD17B7 or HSD17B12 or HSD17B11 or HSD17B8 | - Closed in the default model.
MAR07648 | estradiol-17beta + UDP-glucuronate => estradiol-17beta 3-glucuronide + UDP | endoplasmic reticulum | 2.4.1.17 | UGT2B10 or UGT2A3 or UGT2B28 or UGT3A1 or UGT2B4 or UGT1A6 or UGT3A2 or UGT2B7 or UGT2A1 or UGT2B15 or UGT2B17 or UGT2B11 or UGT1A5 or UGT1A9 or UGT1A1 or UGT1A8 or UGT1A10 or UGT1A3 or UGT1A7 or UGT1A4 | -
ESTRr | estradiol-17beta + H+ + NADPH + O2 => estriol + H2O + NADP+ | endoplasmic reticulum | - | - | -
MAR07984 | estriol + UDP-glucuronate => 16-glucuronide-estriol + UDP | endoplasmic reticulum | 2.4.1.17 | UGT2B28 or UGT2B4 or UGT1A1 or UGT1A8 or UGT1A10 | - Closed in the default model.
MAR02041 | estrone [endoplasmic reticulum] + H+ [cytosol] + NADPH [endoplasmic reticulum] => estradiol-17beta [endoplasmic reticulum] + NADP+ [endoplasmic reticulum] | several | 1.1.1.62, 1.1.1.64 | HSD17B6 or HSD17B2 or HSD17B1 or HSD17B7 or HSD17B12 or HSD17B11 or HSD17B8 | 19027824 Closed in the default model.
Testicular 17-Beta-Hydroxysteroid Dehydrogenase | estrone + H+ + NADPH => estradiol-17beta + NADP+ | endoplasmic reticulum | 1.1.1.62 | HSD17B7 | 12732193
MAR07955 | 4-androstene-3,17-dione + H+ + NADH => NAD+ + testosterone | endoplasmic reticulum | 1.1.1.239 | HSD17B6 or HSD17B2 or HSD17B8 | - Closed in the default model.
MAR07941 | NADPH + 2 O2 + testosterone => estradiol-17beta + formate + 2 H2O + NADP+ | endoplasmic reticulum | - | CYP3A43 or CYP2D6 or CYP3A5 or CYP2C18 or CYP2E1 or CYP2J2 or CYP19A1 or CYP1B1 or CYP2C9 or CYP2C8 or CYP1A1 or CYP1A2 or CYP4B1 or CYP2U1 or CYP3A4 or CYP3A7 or CYP2S1 or CYP4F11 or CYP4Z1 or CYP4F12 or CYP4X1 or CYP4F8 or CYP2B6 or CYP2F1 or CYP2A13 or CYP2A7 or CYP2A6 or CYP3A7-CYP3A51P | - Closed in the default model.
MAR07957 | H+ + NADPH + O2 + testosterone => 19-hydroxytestosterone + H2O + NADP+ | endoplasmic reticulum | 1.14.14.1 | CYP3A43 or CYP2D6 or CYP3A5 or CYP2C18 or CYP2E1 or CYP2J2 or CYP19A1 or CYP1B1 or CYP2C9 or CYP2C8 or CYP1A1 or CYP1A2 or CYP4B1 or CYP2U1 or CYP3A4 or CYP3A7 or CYP2C19 or CYP2S1 or CYP4F11 or CYP4Z1 or CYP4F12 or CYP4X1 or CYP4F8 or CYP2B6 or CYP2F1 or CYP2A13 or CYP2A7 or CYP2A6 or CYP3A7-CYP3A51P | - Closed in the default model.
MAR07958 | H+ + NADPH + O2 + testosterone => 6beta-hydroxytestosterone + H2O + NADP+ | endoplasmic reticulum | 1.14.14.1 | CYP3A7 or CYP3A7-CYP3A51P | - Closed in the default model.
MAR07959 | testosterone + UDP-glucuronate => testosterone glucuronide + UDP | endoplasmic reticulum | 2.4.1.17 | UGT2B28 or UGT2B7 or UGT2B17 or UGT1A1 or UGT1A8 or UGT1A10 | - Closed in the default model.
MAR07939 | 17alpha-hydroxypregnenolone + NAD+ => 17alpha-hydroxyprogesterone + H+ + NADH | endoplasmic reticulum | 5.3.3.1 | HSD3B1 or HSD3B2 | - Closed in the default model.
MAR07928 | 17alpha-hydroxyprogesterone + H+ + NADPH + O2 => 11-deoxycortisol + H2O + NADP+ | endoplasmic reticulum | 1.14.99.10 | CYP21A2 | - Closed in the default model.
MAR07938 | 17alpha-hydroxyprogesterone + H+ + NADPH + 0.5 O2 => 4-androstene-3,17-dione + acetaldehyde + H2O + NADP+ | endoplasmic reticulum | 1.14.99.9 | CYP17A1 | - Closed in the default model.
MAR07942 | cortisone + H+ + NADPH <=> cortisol + NADP+ | endoplasmic reticulum | 1.1.1.146 | HSD11B1 | -
MAR07943 | cortisone + H+ + NADH <=> cortisol + NAD+ | endoplasmic reticulum | 1.1.1.- | HSD11B2 | -
RE2768R | cortisol + H+ + NADPH => 11beta-hydroxyandrost-4-ene-3,17-dione + acetaldehyde + H2O + NADP+ | endoplasmic reticulum | 2.3.1.65 | CYP17A1 | 10049998
MAR07945 | estrone 3-sulfate + H2O => estrone + H+ + sulfate | endoplasmic reticulum | 3.1.6.2 | STS | - Closed in the default model.
MAR07948 | H2O + pregnenolone sulfate => H+ + pregnenolone + sulfate | endoplasmic reticulum | 3.1.6.2 | STS | - Closed in the default model.
MAR07931 | NAD+ + pregnenolone => H+ + NADH + progesterone | endoplasmic reticulum | 5.3.3.1 | HSD3B1 or HSD3B2 | - Closed in the default model.
MAR07932 | H+ + NADPH + O2 + progesterone => 11-deoxycorticosterone + H2O + NADP+ | endoplasmic reticulum | 1.14.99.10 | CYP21A2 | - Closed in the default model.
MAR07937 | H+ + NADPH + O2 + progesterone => 17alpha-hydroxyprogesterone + H2O + NADP+ | endoplasmic reticulum | 1.14.99.9 | CYP17A1 | - Closed in the default model.
MAR07950 | cholesterol-sulfate + H2O => cholesterol + H+ + sulfate | endoplasmic reticulum | 3.1.6.2 | STS | - Closed in the default model.
MAR07952 | dehydroepiandrosterone sulfate + H2O => dehydroepiandrosterone + H+ + sulfate | endoplasmic reticulum | 3.1.6.2 | STS | - Closed in the default model.
MAR07965 | androsterone + UDP-glucuronate => androsterone-glucuronide + UDP | endoplasmic reticulum | 2.4.1.17 | UGT2B28 or UGT2B7 or UGT2B17 or UGT1A1 or UGT1A8 or UGT1A10 | -
MAR07970 | androsterone + H+ + NADPH + 1.5 O2 => 16alpha-hydroxydehydroepiandrosterone + 2 H2O + NADP+ | endoplasmic reticulum | 1.1.1.270 | HSD17B7 | -
MAR07971 | 16alpha-hydroxydehydroepiandrosterone + H+ + NADH => 5alpha-androstane-3,17-dione + H2O + NAD+ | endoplasmic reticulum | 5.3.3.1 | HSD3B1 or HSD3B2 | - Closed in the default model.
MAR07972 | 16alpha-hydroxydehydroepiandrosterone + H+ + NADPH => 5alpha-androstane-3,17-dione + H2O + NADP+ | endoplasmic reticulum | 5.3.3.1 | HSD3B1 or HSD3B2 | - Closed in the default model.
MAR07973 | 17alpha-hydroxypregnenolone + NAD+ => 17alpha-hydroxyprogesterone + H+ + NADH | cytosol | 5.3.3.1 | HSD3B1 or HSD3B2 | - Closed in the default model.
MAR01989 | 17alpha-hydroxyprogesterone + H+ + NADPH + O2 => 21-deoxycortisol + H2O + NADP+ | cytosol | 1.14.15.4 | CYP11B1 or CYP11B2 | - Closed in the default model.
MAR07974 | 5-alpha-dihydrotestosterone + PAPS => 5alpha-dihydrotestosterone-sulfate + H+ + PAP | cytosol | 2.8.2.14 | SULT2A1 | - Closed in the default model.
MAR07978 | PAPS + testosterone => H+ + PAP + testosterone sulfate | cytosol | 2.8.2.14 | SULT2A1 | - Closed in the default model.
MAR07980 | etiocholanolone + UDP-glucuronate => etiocholan-3alpha-ol-17-one 3-glucuronide + UDP | endoplasmic reticulum | 2.4.1.17 | UGT1A1 or UGT1A8 or UGT1A10 | -
MAR07987 | 5-alpha-dihydrotestosterone + UDP-glucuronate => 5alpha-dihydrotestosterone-glucuronide + UDP | endoplasmic reticulum | 2.4.1.17 | UGT2B28 or UGT2B4 or UGT1A1 or UGT1A8 or UGT1A10 | - Closed in the default model.
UDP-Glucuronosyltransferase 1-10 Precursor, Microsomal | bilirubin + UDP-glucuronate <=> bilirubin-monoglucuronoside + UDP | endoplasmic reticulum | 2.4.1.17 | UGT1A8 | 7945246
Hydroxylation of Androst-4-Ene-3, 17-Dione | 4-androstene-3,17-dione + H+ + NADPH + O2 => H2O + NADP+ + 19-Hydroxyandrost-4-Ene-3,17-Dione | cytosol | 1.14.14.1 | CYP2D6 | 21962087 Closed in the default model.
ESTR2r | 16alpha-hydroxyestrone + H+ + NADH => estriol + NAD+ | endoplasmic reticulum | 6.2.1.2 | - | - Closed in the default model.

Genes: ACAA1, EHHADH, HSD17B4, HSD17B10, HADHA, HADH, STS, STARD7, STARD8, STARD13, STAR, STARD9, STARD4, STARD5, STARD6, STARD10, COQ6, CYP2E1, CYP4V2, CYP11A1, CYP21A2, HSD3B1, HSD3B2, CYP11B1, CYP11B2, CYP17A1, SRD5A3, SRD5A1, SRD5A2, AKR1C2, AKR1C1, AKR1C3, AKR1C4, UGT2B10, UGT2A3, UGT2B28, UGT3A1, UGT2B4, UGT1A6, UGT3A2, UGT2B7, UGT2A1, UGT2B15, UGT2B17, UGT2B11, UGT1A5, UGT1A9, UGT1A1, UGT1A8, UGT1A10, UGT1A3, UGT1A7, UGT1A4, TPO, CYP3A43, CYP2D6, CYP3A5, CYP2C18, CYP2J2, CYP19A1, CYP1B1, CYP2C9, CYP2C8, CYP1A1, CYP1A2, CYP4B1, CYP2U1, CYP3A4, CYP3A7, CYP2S1, CYP4F11, CYP4Z1, CYP4F12, CYP4X1, CYP4F8, CYP2B6, CYP2F1, CYP2A13, CYP2A7, CYP2A6, CYP3A7-CYP3A51P, HSD11B1, HSD11B2, HSD17B6, HSD17B2, HSD17B8, CYP2C19, HSD17B1, HSD17B7, HSD17B12, HSD17B11, SULT2A1

Subsystem: Steroid metabolism